Cyanoamino acid metabolism - Bacillus sp. PGP15
KEGG pathway bapp00460
Organism: Bacillus sp. PGP15 (Prokaryotes > Bacteria > Bacilli > Bacillus)
Genes are placed on KEGG's reference pathway by orthology. The organism may not use every step.
Only part of this genome's gene assignments is listed here.
Class: Metabolism > Metabolism of other amino acids

[Reactions]
- L-Asparagine => L-Aspartate. L-Asparagine + H2O <=> L-Aspartate + Ammonia (R00485, EC 3.5.1.1). Catalysed by L-asparaginase: ansA (MU858_07505), ansA (MU858_15430).
